A KEGG organism pathway
Organism: Bdellovibrio bacteriovorus HD100 (Prokaryotes > Bacteria > Bdellovibrionota > Bdellovibrio)
Projected from a reference pathway through KEGG orthologs, so not all of it need apply to this organism.

[Genes]
- Bd0591: Endo III-related endonuclease [K10773; EC 3.2.2.-, 4.2.99.18]
- Bd3500: Uracil-DNA glycosylase [K03648; EC 3.2.2.27]
- mutY (Bd3437): A/G-specific adenine glycosylase [K03575; EC 3.2.2.31]
- Bd3793: putative 3-methyladenine DNA glycosylase [K03652; EC 3.2.2.21]
- fpg (Bd2176): InterPro: Formamidopyrimidine-DNA glycolase, FAPY-DNAglycosylase; hypothetical protein [K10563; EC 3.2.2.23, 4.2.99.18]
- Bd0253: DNA methylation and regulatory protein Ada [K13529; EC 3.2.2.21]
- Bd3524: Exodeoxyribonuclease III [K01142; EC 3.1.11.2]
- exoA (Bd3670): exodeoxyribonuclease [K01142; EC 3.1.11.2]
- polA (Bd0802): DNA polymerase I [K02335; EC 2.7.7.7]
- recJ (Bd2232): single-strand DNA-specific exonuclease [K07462; EC 3.1.-.-]
- lig (Bd0057): DNA ligase [K01972; EC 6.5.1.2]

Name of this pathway: Base excision repair - Bdellovibrio bacteriovorus HD100
KEGG pathway bba03410
Class: Genetic Information Processing > Replication and repair
